Galactose metabolism in Bifidobacterium pseudocatenulatum
Subsystem of 28026.1097 (emmamglass/ProbioticsAndWomensHealth), a genome-scale metabolic model of Bifidobacterium pseudocatenulatum. It holds 16 reactions and 24 genes.
The model file names no subsystems; reactions are grouped by the subsystem or pathway that their identifiers have in BiGG, VMH, KEGG or MetaCyc, so a group may be only a fragment of its pathway.
Gene identifiers with a prefix, such as bpsc:BBPC_1670, appear to be sequence matches in KEGG and can belong to other species.

- Galactosylglycerol + H2O <=> Glycerol + Galactose in the cytosol. Galactosylglycerol Galactohydrolase (EC 3.2.1.22), encoded by bpsc:BBPC_1670 or bpsc:BBPC_1797 or bll:BLJ_1911.
- Manninotriose + H2O <=> Galactose + Melibiose in the cytosol. Manninotriose Galactohydrolase (EC 3.2.1.22), encoded by bpsc:BBPC_1670 or bpsc:BBPC_1797 or bll:BLJ_1911.
- Melibiitol + H2O <=> Sorbitol + Galactose in the cytosol. Melibiitol Galactohydrolase (EC 3.2.1.22), encoded by bpsc:BBPC_1670 or bpsc:BBPC_1797 or bll:BLJ_1911.
- Epimelibiose + H2O <=> D-Mannose + Galactose in the cytosol. Epimelibiose Galactohydrolase (EC 3.2.1.22), encoded by bpsc:BBPC_1670 or bpsc:BBPC_1797 or bll:BLJ_1911.
- Galactinol + H2O <=> L-Inositol + Galactose in the cytosol. 3-O-Alpha-D-Galactosyl-1D-Myo-Inositol Galactohydrolase (EC 3.2.1.22), encoded by bpsc:BBPC_1670 or bpsc:BBPC_1797 or bll:BLJ_1911.
- ATP + Galactose <=> ADP + H+ + D-Galactose 1-phosphate in the cytosol. ATP:D-galactose 1-phosphotransferase (EC 2.7.1.6), encoded by bpsc:BBPC_1460.
- UDP-glucose + D-Galactose 1-phosphate <=> UDP-galactose + Glucose-1-phosphate in the cytosol. UDPglucose:alpha-D-galactose-1-phosphate uridylyltransferase (EC 2.7.7.12), encoded by bka:AH68_08310.
- UDP-galactose <=> UDP-D-galacto-1,4-furanose in the cytosol. UDP-D-galactopyranose furanomutase (EC 5.4.99.9), encoded by lacy:A4V08_23345 or bka:AH68_00910 or bpsc:BBPC_0167.
- UDP-glucose <=> UDP-galactose in the cytosol. 4-epimerase (EC 5.1.3.2), encoded by bpsc:BBPC_0418.
- Melibiose + H2O <=> alpha-D-Galactose + ALPHA-D-GLUCOSE in the cytosol. Melibiose Galactohydrolase (EC 3.2.1.22), encoded by bpsc:BBPC_1670 or bpsc:BBPC_1797 or bll:BLJ_1911.
- Melitose + H2O <=> Sucrose + alpha-D-Galactose in the cytosol. R06070 (EC 3.2.1.-, 3.2.1.22), encoded by bpsc:BBPC_1670 or bpsc:BBPC_1797 or bll:BLJ_1911.
- Sucrose + H2O <=> D-Fructose + ALPHA-D-GLUCOSE in the cytosol. Sucrose Alpha-Glucohydrolase (EC 3.2.1.10, 3.2.1.20, 3.2.1.26), encoded by aft:BBF96_01660 or bpsc:BBPC_1782 or bpsc:BBPC_0065 or bpsc:BBPC_1329 or ane:AN27039_2097 or bpsc:BBPC_1736 or bpsc:BBPC_1792 or bll:BLJ_0460 or gwc:GWCH70_0704.
- H2O + Stachyose <=> D-Fructose + Manninotriose in the cytosol. Stachyose Fructohydrolase (EC 3.2.1.26), encoded by bpsc:BBPC_1329 or bll:BLJ_0460.
- H2O + Melitose <=> D-Fructose + Melibiose in the cytosol. Raffinose Fructohydrolase (EC 3.2.1.26), encoded by bpsc:BBPC_1329 or bll:BLJ_0460.
- beta-Lactose + H2O <=> beta D-Galactose + ALPHA-D-GLUCOSE in the cytosol. Lactose galactohydrolase (EC 3.2.1.108), encoded by pmw:B2K_29645 or bpsc:BBPC_1768 or bpsc:BBPC_1695 or bpsc:BBPC_1743 or lrs:PX52LOC_03356 or tsc:TSC_c19250.
- Stachyose + H2O <=> Melitose + alpha-D-Galactose in the cytosol. R03634 (EC 3.2.1.22), encoded by bpsc:BBPC_1670 or bpsc:BBPC_1797 or bll:BLJ_1911.